One subsystem of AGORA2 Lachnoclostridium nov ERR1204062, a genome-scale metabolic model of Lachnoclostridium nov ERR1204062, version 2.01: 4 reactions and 3 genes.
Reactions are grouped by the subsystem they have in other AGORA2 strains.

1. Dimethylallyltranstransferase, EC 2.5.1.1
   Dimethylallyl diphosphate + Isopentenyl diphosphate => Geranyl diphosphate + Diphosphate  (cytoplasm)
   Genes: unknown gene and ERR1204062.contigs.RAST.CDS.1534 and unknown genes
   Rhea 22411; KEGG R01658; MetaNetX MNXR97512

2. Geranyltranstransferase, EC 2.5.1.10
   Geranyl diphosphate + Isopentenyl diphosphate => Farnesyl diphosphate + Diphosphate  (cytoplasm)
   Genes: unknown genes and ERR1204062.contigs.RAST.CDS.1534 and unknown gene
   Rhea 19364; KEGG R02003; MetaNetX MNXR99634

3. Farnesyltranstransferase, EC 2.5.1.29
   Farnesyl diphosphate + Isopentenyl diphosphate => 2-trans,6-trans,10-trans-geranylgeranyl diphosphate(3-) + Diphosphate  (cytoplasm)
   Genes: ERR1204062.contigs.RAST.CDS.1419
   MetaNetX MNXR55435

4. Farnesyltranstransferase (Trans, Trans, Cis-Geranylgeranyl Diphosphate-Generating), EC 2.5.1.-
   Farnesyl diphosphate + Isopentenyl diphosphate => Diphosphate + trans,trans,cis-Geranylgeranyl diphosphate  (cytoplasm)
   Genes: ERR1204062.contigs.RAST.CDS.2548
   MetaNetX MNXR99666

Subsystem: Cholesterol metabolism